Becker2005 - Genome-scale metabolic network of Staphylococcus aureus (iSB619) (openCONTRABASS/CONTRABASS): Membrane Lipid Metabolism
Organism: Staphylococcus aureus subsp. aureus N315
28 reactions and 16 genes.
The model file names no subsystems; reactions are grouped by the subsystem or pathway that their identifiers have in BiGG, VMH, KEGG or MetaCyc, so a group may be only a fragment of its pathway.

1. acetyl-CoA C-acetyltransferase (ACACT1r), EC 2.3.1.9
   2 Acetyl-CoA ⇌ Acetoacetyl-CoA + CoA  (cytosol)
   Genes: SA0342 or (SA0534 or SA0223)

2. 3-hydroxyacyl-CoA dehydrogenase (acetoacetyl-CoA) (HACD1), EC 1.1.1.35
   Acetoacetyl-CoA + H+ + NADH ⇌ (S)-3-Hydroxybutanoyl-CoA + NAD+  (cytosol)
   Genes: SA0224

3. 3-hydroxyacyl-CoA dehydratase (3-hydroxybutanoyl-CoA) (ECOAH1), EC 4.2.1.150, 4.2.1.17, 4.2.1.55
   (S)-3-Hydroxybutanoyl-CoA ⇌ Crotonoyl-CoA + H2O  (cytosol)
   Genes: SA0224

4. acetyl-CoA C-acyltransferase (butanoyl-CoA) (r) (ACACT2r), EC 2.3.1.16, 2.3.1.9
   Acetyl-CoA + Butanoyl-CoA ⇌ 3-Oxohexanoyl-CoA + CoA  (cytosol)
   Genes: SA0342 or (SA0534 or SA0223)

5. 3-hydroxyacyl-CoA dehydrogenase (3-oxohexanoyl-CoA) (HACD2), EC 1.1.1.211, 1.1.1.35
   3-Oxohexanoyl-CoA + H+ + NADH ⇌ (S)-3-Hydroxyhexanoyl-CoA + NAD+  (cytosol)
   Genes: SA0224

6. 3-hydroxyacyl-CoA dehydratase (3-hydroxyhexanoyl-CoA) (ECOAH2), EC 4.2.1.17, 4.2.1.74
   (S)-3-Hydroxyhexanoyl-CoA ⇌ H2O + trans-Hex-2-enoyl-CoA  (cytosol)
   Genes: SA0224

7. acetyl-CoA C-acyltransferase (hexanoyl-CoA) (r) (ACACT3r), EC 2.3.1.9
   Acetyl-CoA + Hexanoyl-CoA (n-C6:0CoA) ⇌ 3-Oxooctanoyl-CoA + CoA  (cytosol)
   Genes: SA0223 or SA0534

8. 3-hydroxyacyl-CoA dehydrogenase (3-oxooctanoyl-CoA) (HACD3), EC 1.1.1.211, 1.1.1.35
   3-Oxooctanoyl-CoA + H+ + NADH ⇌ (S)-3-Hydroxyoctanoyl-CoA + NAD+  (cytosol)
   Genes: SA0224

9. 3-hydroxyacyl-CoA dehydratase (3-hydroxyoctanoyl-CoA) (ECOAH3), EC 4.2.1.17, 4.2.1.74
   (S)-3-Hydroxyoctanoyl-CoA ⇌ H2O + trans-Oct-2-enoyl-CoA  (cytosol)
   Genes: SA0224

10. acetyl-CoA C-acyltransferase (octanoyl-CoA) (r) (ACACT4r), EC 2.3.1.16, 2.3.1.9
   Acetyl-CoA + Octanoyl-CoA (n-C8:0CoA) ⇌ 3-Oxodecanoyl-CoA + CoA  (cytosol)
   Genes: SA0223 or SA0534

11. 3-hydroxyacyl-CoA dehydrogenase (3-oxodecanoyl-CoA) (HACD4), EC 1.1.1.211, 1.1.1.35
   3-Oxodecanoyl-CoA + H+ + NADH ⇌ (S)-3-Hydroxydecanoyl-CoA + NAD+  (cytosol)
   Genes: SA0224

12. 3-hydroxyacyl-CoA dehydratase (3-hydroxydecanoyl-CoA) (ECOAH4), EC 4.2.1.17, 4.2.1.74
   (S)-3-Hydroxydecanoyl-CoA ⇌ trans-Dec-2-enoyl-CoA + H2O  (cytosol)
   Genes: SA0224

13. acetyl-CoA C-acyltransferase (decanoyl-CoA) (r) (ACACT5r), EC 2.3.1.9
   Acetyl-CoA + Decanoyl-CoA (n-C10:0CoA) ⇌ 3-Oxododecanoyl-CoA + CoA  (cytosol)
   Genes: SA0223 or SA0534

14. 3-hydroxyacyl-CoA dehydrogenase (3-oxododecanoyl-CoA) (HACD5), EC 1.1.1.211, 1.1.1.35
   3-Oxododecanoyl-CoA + H+ + NADH ⇌ (S)-3-Hydroxydodecanoyl-CoA + NAD+  (cytosol)
   Genes: SA0224

15. 3-hydroxyacyl-CoA dehydratase (3-hydroxydodecanoyl-CoA) (ECOAH5), EC 4.2.1.17, 4.2.1.74
   (S)-3-Hydroxydodecanoyl-CoA ⇌ trans-Dodec-2-enoyl-CoA + H2O  (cytosol)
   Genes: SA0224

16. acetyl-CoA C-acyltransferase (dodecanoyl-CoA) (r) (ACACT6r), EC 2.3.1.16, 2.3.1.9
   Acetyl-CoA + Dodecanoyl-CoA (n-C12:0CoA) ⇌ 3-Oxotetradecanoyl-CoA + CoA  (cytosol)
   Genes: SA0223 or SA0534

17. 3-hydroxyacyl-CoA dehydrogenase (3-oxotetradecanoyl-CoA) (HACD6), EC 1.1.1.211, 1.1.1.35
   3-Oxotetradecanoyl-CoA + H+ + NADH ⇌ (S)-3-Hydroxytetradecanoyl-CoA + NAD+  (cytosol)
   Genes: SA0224

18. 3-hydroxyacyl-CoA dehydratase (3-hydroxytetradecanoyl-CoA) (ECOAH6), EC 4.2.1.17, 4.2.1.74
   (S)-3-Hydroxytetradecanoyl-CoA ⇌ H2O + trans-Tetradec-2-enoyl-CoA  (cytosol)
   Genes: SA0224

19. acetyl-CoA C-acyltransferase (tetradecanoyl-CoA) (r) (ACACT7r), EC 2.3.1.155, 2.3.1.16, 2.3.1.9
   Acetyl-CoA + Tetradecanoyl-CoA (n-C14:0CoA) ⇌ 3-Oxohexadecanoyl-CoA + CoA  (cytosol)
   Genes: SA0223 or SA0534

20. 3-hydroxyacyl-CoA dehydrogenase (3-oxohexadecanoyl-CoA) (HACD7), EC 1.1.1.211, 1.1.1.35
   3-Oxohexadecanoyl-CoA + H+ + NADH ⇌ (S)-3-Hydroxyhexadecanoyl-CoA + NAD+  (cytosol)
   Genes: SA0224

21. 3-hydroxyacyl-CoA dehydratase (3-hydroxyhexadecanoyl-CoA) (ECOAH7), EC 4.2.1.17, 4.2.1.74
   (S)-3-Hydroxyhexadecanoyl-CoA ⇌ H2O + trans-Hexadec-2-enoyl-CoA  (cytosol)
   Genes: SA0224

22. acetyl-CoA carboxylase (ACCOAC), EC 6.4.1.2
   Acetyl-CoA + ATP + Bicarbonate → ADP + H+ + Malonyl-CoA + Phosphate  (cytosol)
   Genes: (SA1434 or SA1357) and SA1523 and SA1522 and (SA1358 or SA1435)

23. Malonyl-CoA-ACP transacylase (MCOATA), EC 2.3.1.-, 2.3.1.0, 2.3.1.39
   acyl carrier protein + Malonyl-CoA ⇌ CoA + Malonyl-[acyl-carrier protein]  (cytosol)
   Genes: SA1073

24. beta-ketoacyl-ACP synthase (KAS14), EC 2.3.1.-, 2.3.1.179, 2.3.1.180
   Acetyl-ACP + H+ + Malonyl-[acyl-carrier protein] → acyl carrier protein + Acetoacetyl-ACP + CO2  (cytosol)
   Genes: SA0842 and SA0843

25. Acetyl-CoA ACP transacylase (ACOATA), EC 2.3.1.-, 2.3.1.179, 2.3.1.180
   acyl carrier protein + Acetyl-CoA ⇌ Acetyl-ACP + CoA  (cytosol)
   Genes: SA0842

26. beta-ketoacyl-ACP synthase (2) (KAS15), EC 2.3.1.180
   Acetyl-CoA + H+ + Malonyl-[acyl-carrier protein] → Acetoacetyl-ACP + CO2 + CoA  (cytosol)
   Genes: SA0842 and SA0843

27. 3-hydroxy-myristoyl-ACP synthesis (KAS16)
   Dodecanoyl-ACP (n-C12:0ACP) + 2 H+ + Malonyl-[acyl-carrier protein] + NADPH → (R)-3-Hydroxytetradecanoyl-[acyl-carrier protein] + acyl carrier protein + CO2 + NADP+  (cytosol)
   Genes: (SA2260 or SA0122 or SA1074) and (SA0842 and SA0843)

28. Malonyl-ACP decarboxylase (MACPD), EC 2.3.1, 4.1.1.87
   H+ + Malonyl-[acyl-carrier protein] → Acetyl-ACP + CO2  (cytosol)
   Genes: SA0843

Genes: SA0342, SA0534, SA0223, SA1434, SA1357, SA1523, SA1522, SA1358, SA1435, SA0842, SA0224, SA0843, SA2260, SA0122, SA1074, SA1073